Lactobacillus salivarius strain An128 (Tjmoutinho/Lactobacillus): genome-scale metabolic model of Ligilactobacillus salivarius
File 1624.77.xml in the GitHub repository Tjmoutinho/Lactobacillus.

The model has 1009 reactions, 1077 metabolites and 469 genes. Metabolites by compartment: cytosol 991, extracellular 86.
The model file names no subsystems; reactions are grouped by the subsystem or pathway that their identifiers have in BiGG, VMH, KEGG or MetaCyc, so a group may be only a fragment of its pathway.

Subsystems (reactions, genes):
- Reactions with no subsystem: 279, 201
- Transport: 93, 55
- Exchange and demand reactions: 87, 0
- Purine metabolism: 43, 34
- Pyrimidine metabolism: 39, 34
- Glycolysis / Gluconeogenesis: 22, 28
- Fatty acid biosynthesis: 18, 5
- Glycine, serine and threonine metabolism: 17, 20
- Porphyrin and chlorophyll metabolism: 16, 2
- Amino sugar and nucleotide sugar metabolism: 15, 18
- Pentose phosphate pathway: 14, 13
- Arginine and proline metabolism: 13, 10
- Galactose metabolism: 12, 14
- Cysteine and methionine metabolism: 12, 12
- Ubiquinone and other terpenoid-quinone biosynthesis: 12, 6
- Pantothenate and CoA biosynthesis: 11, 6
- Alanine, aspartate and glutamate metabolism: 11, 14
- Glycerophospholipid metabolism: 10, 9
- One carbon pool by folate: 10, 6
- Fructose and mannose metabolism: 9, 10
- Propanoate metabolism: 8, 10
- Primary bile acid biosynthesis: 8, 4
- Pyruvate metabolism: 8, 13
- Starch and sucrose metabolism: 8, 7
- Terpenoid backbone biosynthesis: 8, 8
- Nicotinate and nicotinamide metabolism: 8, 7
- Peptidoglycan biosynthesis: 7, 4
- Streptomycin biosynthesis: 7, 8
- Fatty acid elongation: 7, 1
- Lysine biosynthesis: 7, 4
- Vitamin B6 metabolism: 7, 5
- Folate biosynthesis: 7, 3
- Naphthalene degradation: 7, 4
- Anthocyanin biosynthesis: 6, 1
- Valine, leucine and isoleucine degradation: 6, 2
- Pentose and glucuronate interconversions: 6, 7
- Thiamine metabolism: 6, 5
- Geraniol degradation: 5, 3
- Glutathione metabolism: 4, 4
- Phenylalanine metabolism: 4, 4
- Atrazine degradation: 4, 3
- Steroid biosynthesis: 4, 1
- Retinol metabolism: 4, 4
- Glyoxylate and dicarboxylate metabolism: 4, 3
- Histidine metabolism: 4, 4
- Sphingolipid metabolism: 3, 2
- Methane metabolism: 3, 5
- alpha-Linolenic acid metabolism: 3, 1
- Glycerolipid metabolism: 3, 5
- Taurine and hypotaurine metabolism: 3, 4
- Fatty Acid Degradation: 3, 4
- D-Alanine metabolism: 3, 3
- Phenylalanine, tyrosine and tryptophan biosynthesis: 3, 3
- Drug metabolism - cytochrome P450: 3, 3
- Tryptophan metabolism: 3, 2
- D-Glutamine and D-glutamate metabolism: 3, 3
- Limonene and pinene degradation: 2, 1
- glycerol-3-phosphate to cytochrome bo oxidase electron transfer: 2, 1
- beta-Alanine metabolism: 2, 2
- Ascorbate and aldarate metabolism: 2, 2
- Inositol phosphate metabolism: 2, 1
- Riboflavin metabolism: 2, 1
- Carbon fixation in photosynthetic organisms: 2, 2
- Aminobenzoate degradation: 2, 2
- Ether lipid metabolism: 2, 1
- superpathway of chorismate metabolism: 2, 1
- Polycyclic aromatic hydrocarbon degradation: 2, 1
- Lysine degradation: 2, 1
- Chloroalkane and chloroalkene degradation: 2, 3
- Carotenoid biosynthesis: 2, 4
- Glycosphingolipid biosynthesis - ganglio series: 2, 2
- Drug metabolism - other enzymes: 2, 2
- Tyrosine metabolism: 2, 5
- Benzoate degradation: 1, 1
- S-adenosyl-L-methionine cycle I: 1, 1
- (aminomethyl)phosphonate degradation: 1, 1
- Phosphonate and phosphinate metabolism: 1, 1
- pyruvate fermentation to opines: 1, 1
- L-proline biosynthesis II (from arginine): 1, 2
- poly(ribitol phosphate) wall teichoic acid biosynthesis I (B. subtilis): 1, 1
- fructan biosynthesis: 1, 1
- glycerol degradation I: 1, 3
- citrate lyase activation: 1, 1
- Butirosin and neomycin biosynthesis: 1, 1
- Clavulanic acid biosynthesis: 1, 2
- acetyl-CoA fermentation to butanoate II: 1, 1
- Synthesis and degradation of ketone bodies: 1, 1
- Lipoic acid metabolism: 1, 1
- succinoglycan biosynthesis: 1, 1
- Flavone and flavonol biosynthesis: 1, 1
- Butanoate metabolism: 1, 1
- rubber biosynthesis: 1, 1
- Nitrogen metabolism: 1, 1
- sophoraflavanone G biosynthesis: 1, 1
- glycerol degradation V: 1, 3
- heterolactic fermentation: 1, 1
- ATP biosynthesis: 1, 5
- Citrate cycle (TCA cycle): 1, 1
- Lipopolysaccharide biosynthesis: 1, 1
- superpathway of methylglyoxal degradation: 1, 3
- aerobic respiration I (cytochrome c): 1, 3
- lactose degradation II: 1, 1
- Toluene degradation: 1, 1
- Cyanoamino acid metabolism: 1, 1
- Metabolism of xenobiotics by cytochrome P450: 1, 3
- L-methionine salvage from L-homocysteine: 1, 1
- L-lysine biosynthesis V: 1, 1
- Styrene degradation: 1, 1
- C5-Branched dibasic acid metabolism: 1, 1
- sedoheptulose bisphosphate bypass: 1, 3
- Polyketide sugar unit biosynthesis: 1, 1
- pentose phosphate pathway (oxidative branch) I: 1, 1
- 2'-deoxymugineic acid phytosiderophore biosynthesis: 1, 1
- superpathway of pentose and pentitol degradation: 1, 1
- L-isoleucine degradation I: 1, 0
- superpathway of ergosterol biosynthesis I: 1, 0
- enterobacterial common antigen biosynthesis: 1, 0
- L-leucine degradation I: 1, 0

Biomass reaction GramPositiveBiomass auto biomass: 41.2914 ATP + 0.00793966 NAD + 0.00793966 NADP + 0.00793966 CoA + 0.00793966 FAD + 0.00793966 Pyridoxal phosphate + 0.00793966 S-Adenosyl-L-methionine + 0.261005 L-Glutamate + 0.00793966 Heme + 0.00793966 Mn2+ + 0.409331 Glycine + 0.00793966 Zn2+ + 0.267561 L-Alanine + 0.0424026 GTP + 0.323695 L-Lysine + 0.148326 L-Aspartate + 0.00793966 GSH + 0.00793966 Sulfate + 0.193398 L-Arginine + 0.0261242 CTP + 0.261005 L-Glutamine + 0.216753 L-Serine + 0.00793966 TPP + 0.00793966 Cu2+ + 0.113498 L-Methionine + 0.0282247 UTP + 0.00793966 Ca2+ + 0.0544956 L-Tryptophan + 0.176189 L-Phenylalanine + 41.257 H+ + 0.11104 L-Tyrosine + 0.056954 L-Cysteine + 0.00793966 Tetrahydrofolate + 0.00793966 Cl- + 0.34746 L-Leucine + 0.018089 dATP + 0.00793966 Putrescine + 0.0819482 L-Histidine + 0.161028 L-Proline + 0.148326 L-Asparagine + 0.00793966 Co2+ + 0.307716 L-Valine + 0.186842 L-Threonine + 0.00793966 Calomide + 0.00793966 10-Formyltetrahydrofolate + 0.00793966 K+ + 0.00793966 Riboflavin + 0.00878917 dGTP + 0.00793966 Mg + 0.00793966 Spermidine + 0.270429 L-Isoleucine + 0.00793966 5-Methyltetrahydrofolate + 0.00878917 dCTP + 0.018089 TTP + 0.00793966 Siroheme + 0.00180606 Bactoprenyl diphosphate + 0.00793966 Fe2+ + 0.00793966 fe3 + 0.00180606 tcam + 0.00793966 ACP + 0.00793966 2-Demethylmenaquinone 8 + 0.00793966 Menaquinone 8 + 0.00858713 phosphatidylethanolamine dioctadecanoyl + 0.00858713 Phosphatidylglycerol dioctadecanoyl + 0.00793966 Ubiquinone-8 + 0.00180606 Peptidoglycan polymer (n subunits) + 0.00180606 glycerol teichoic acid (n=45), linked, unsubstituted + 0.00180606 glycerol teichoic acid (n=45), linked, D-ala substituted + 0.00180606 glycerol teichoic acid (n=45), linked, glucose substituted + 0.00858713 Diisoheptadecanoylphosphatidylethanolamine + 0.00858713 Dianteisoheptadecanoylphosphatidylethanolamine + 0.00858713 Diisoheptadecanoylphosphatidylglycerol + 0.00858713 Dianteisoheptadecanoylphosphatidylglycerol + 0.00180606 Stearoyllipoteichoic acid (n=24), linked, unsubstituted + 0.00180606 Isoheptadecanoyllipoteichoic acid (n=24), linked, unsubstituted + 0.00180606 Anteisoheptadecanoyllipoteichoic acid (n=24), linked, unsubstituted + 0.00180606 Stearoyllipoteichoic acid (n=24), linked, glucose substituted + 0.00180606 Isoheptadecanoyllipoteichoic acid (n=24), linked, glucose substituted + 0.00180606 Anteisoheptadecanoyllipoteichoic acid (n=24), linked, glucose substituted + 0.00180606 Stearoyllipoteichoic acid (n=24), linked, N-acetyl-D-glucosamine + 0.00180606 Isoheptadecanoyllipoteichoic acid (n=24), linked, N-acetyl-D-glucosamine + 0.00180606 Anteisoheptadecanoyllipoteichoic acid (n=24), linked, N-acetyl-D-glucosamine + 0.00180606 Stearoyllipoteichoic acid (n=24), linked, D-alanine substituted + 0.00180606 Isoheptadecanoyllipoteichoic acid (n=24), linked, D-alanine substituted + 0.00180606 Anteisoheptadecanoyllipoteichoic acid (n=24), linked, D-alanine substituted + 0.00858713 Stearoylcardiolipin (B. subtilis) + 0.00858713 Isoheptadecanoylcardiolipin (B. subtilis) + 0.00858713 Anteisoheptadecanoylcardiolipin (B. subtilis) + Protein biosynthesis + DNA replication + RNA transcription => 45.354 H2O + 41.257 ADP + 41.2491 Phosphate + 0.184903 PPi + 0.00793966 Dimethylbenzimidazole + 0.00793966 Cobinamide + Biomass + 0.00793966 apo-ACP + 0.00722423 Peptidoglycan polymer (n-1 subunits)